# Riboflavin metabolism - Aeromonas hydrophila subsp. hydrophila ATCC 7966
KEGG pathway aha00740
Organism: Aeromonas hydrophila subsp. hydrophila ATCC 7966 (Prokaryotes > Bacteria > other Gammaproteobacteria > Aeromonas)
The steps and any description are KEGG's general ones. This genome's genes are matched to them by orthology.
Class: Metabolism > Metabolism of cofactors and vitamins

## Riboflavin biosynthesis, plants and bacteria, GTP => riboflavin/FMN/FAD (module M00125, complete in this genome)
Step 1: GTP => 2,5-Diamino-6-(5-phospho-D-ribosylamino)pyrimidin-4(3H)-one. GTP + 4 H2O <=> Formate + 2,5-Diamino-6-(5-phospho-D-ribosylamino)pyrimidin-4(3H)-one + 2 Orthophosphate (R00425, EC 3.5.4.25). Catalysed by GTP cyclohydrolase II: ribA (AHA_1807); 3,4-dihydroxy 2-butanone 4-phosphate synthase / GTP cyclohydrolase II: AHA_3331.
Step 2: 2,5-Diamino-6-(5-phospho-D-ribosylamino)pyrimidin-4(3H)-one => 5-Amino-6-(5'-phosphoribosylamino)uracil. 2,5-Diamino-6-(5-phospho-D-ribosylamino)pyrimidin-4(3H)-one + H2O <=> 5-Amino-6-(5'-phosphoribosylamino)uracil + Ammonia (R03459, EC 3.5.4.26). Catalysed by diaminohydroxyphosphoribosylaminopyrimidine deaminase / 5-amino-6-(5-phosphoribosylamino)uracil reductase: ribD (AHA_3333).
Step 3: 5-Amino-6-(5'-phosphoribosylamino)uracil => 5-Amino-6-(5'-phospho-D-ribitylamino)uracil. 5-Amino-6-(5'-phospho-D-ribitylamino)uracil + NADP+ <=> 5-Amino-6-(5'-phosphoribosylamino)uracil + NADPH + H+ (R03458, EC 1.1.1.193). Catalysed by diaminohydroxyphosphoribosylaminopyrimidine deaminase / 5-amino-6-(5-phosphoribosylamino)uracil reductase: ribD.
Step 4: 5-Amino-6-(5'-phospho-D-ribitylamino)uracil => 5-Amino-6-(1-D-ribitylamino)uracil. 5-Amino-6-(5'-phospho-D-ribitylamino)uracil + H2O <=> 5-Amino-6-(1-D-ribitylamino)uracil + Orthophosphate (R07280, EC 3.1.3.104). Catalysed by FMN hydrolase / 5-amino-6-(5-phospho-D-ribitylamino)uracil phosphatase: AHA_0477.
Step 5: New starting compound: D-Ribulose 5-phosphate => L-3,4-Dihydroxybutan-2-one 4-phosphate. D-Ribulose 5-phosphate <=> L-3,4-Dihydroxybutan-2-one 4-phosphate + Formate (R07281, EC 4.1.99.12). Catalysed by 3,4-dihydroxy 2-butanone 4-phosphate synthase: ribB (AHA_1311); 3,4-dihydroxy 2-butanone 4-phosphate synthase / GTP cyclohydrolase II: AHA_3331.
Step 6: 5-Amino-6-(1-D-ribitylamino)uracil + L-3,4-Dihydroxybutan-2-one 4-phosphate => 6,7-Dimethyl-8-(D-ribityl)lumazine. 5-Amino-6-(1-D-ribitylamino)uracil + L-3,4-Dihydroxybutan-2-one 4-phosphate <=> 6,7-Dimethyl-8-(D-ribityl)lumazine + 2 H2O + Orthophosphate (R04457, EC 2.5.1.78). Catalysed by 6,7-dimethyl-8-ribityllumazine synthase: ribE-2 (AHA_3329).
Step 7: 6,7-Dimethyl-8-(D-ribityl)lumazine => Riboflavin. 2 6,7-Dimethyl-8-(D-ribityl)lumazine <=> Riboflavin + 5-Amino-6-(1-D-ribitylamino)uracil (R00066, EC 2.5.1.9). Catalysed by riboflavin synthase: ribE-1 (AHA_2116), ribE-3 (AHA_3332).
Step 8: Riboflavin => FMN. ATP + Riboflavin <=> ADP + FMN (R00549, EC 2.7.1.26). Catalysed by riboflavin kinase / FMN adenylyltransferase: ribF (AHA_0681).
Step 9: FMN => FAD. ATP + FMN <=> Diphosphate + FAD (R00161, EC 2.7.7.2). Catalysed by riboflavin kinase / FMN adenylyltransferase: ribF.

## Further reactions
* FMN => Riboflavin. FMN + H2O <=> Riboflavin + Orthophosphate (R00548, EC 3.1.3.102, 3.1.3.2). Catalysed by acid phosphatase (class B): aphA (AHA_0425); FMN hydrolase / 5-amino-6-(5-phospho-D-ribitylamino)uracil phosphatase: AHA_0477.
* Riboflavin => Reduced riboflavin. Reduced riboflavin + NADP+ <=> Riboflavin + NADPH + H+ (R05707, EC 1.5.1.41). Catalysed by NAD(P)H-flavin reductase: AHA_0102.
* FMN => Reduced FMN. Reduced FMN + NAD+ <=> FMN + NADH + H+ (R05705, EC 1.5.1.41). Catalysed by NAD(P)H-flavin reductase: AHA_0102.
* Dimethylallyl phosphate + Reduced FMN => Prenylated FMNH2. Dimethylallyl phosphate + Reduced FMN <=> Prenylated FMNH2 + Orthophosphate (R11225, EC 2.5.1.129). Catalysed by flavin prenyltransferase: AHA_3548.
* FMN => Reduced FMN. Reduced FMN + NADP+ <=> FMN + NADPH + H+ (R05706, EC 1.5.1.38). Catalysed by FMN reductase (NADPH): AHA_1801.
* Riboflavin => Reduced riboflavin. Reduced riboflavin + NAD+ <=> Riboflavin + NADH + H+ (R09750, EC 1.5.1.41). Catalysed by NAD(P)H-flavin reductase: AHA_0102.
* Dimethylallyl diphosphate => Dimethylallyl phosphate. Dimethylallyl diphosphate + H2O <=> Dimethylallyl phosphate + Orthophosphate (R12896, EC 3.6.1.-). Catalysed by ADP-ribose diphosphatase: AHA_3765; phosphatase NudJ: AHA_1416.

## Modules complete in this genome
* Riboflavin biosynthesis, plants and bacteria, GTP => riboflavin/FMN/FAD (M00125)
